Butanoate metabolism - Staphylococcus aureus subsp. aureus ST228/18341 (MRSA)
KEGG pathway saux00650
Organism: Staphylococcus aureus subsp. aureus ST228/18341 (MRSA) (Prokaryotes > Bacteria > Bacilli > Staphylococcus)
Projected from a reference pathway through KEGG orthologs, so not all of it need apply to this organism.
Class: Metabolism > Carbohydrate metabolism

## Reactions
- Acetyl-CoA <=> Acetoacetyl-CoA. 2 Acetyl-CoA <=> CoA + Acetoacetyl-CoA (R00238, EC 2.3.1.9). Catalysed by acetyl-CoA C-acetyltransferase: SAI6T6_1002720, SAI6T6_1004430.
- Acetoacetyl-CoA + Acetyl-CoA => (S)-3-Hydroxy-3-methylglutaryl-CoA. (S)-3-Hydroxy-3-methylglutaryl-CoA + CoA <=> Acetyl-CoA + H2O + Acetoacetyl-CoA (R01978, EC 2.3.3.10). Catalysed by hydroxymethylglutaryl-CoA synthase: mvaS (SAI6T6_1018890).
- 4-Aminobutanoate <=> Succinate semialdehyde. 4-Aminobutanoate + 2-Oxoglutarate <=> Succinate semialdehyde + L-Glutamate (R01648, EC 2.6.1.19). Catalysed by 4-aminobutyrate aminotransferase: SAI6T6_1019400.
- Succinate <=> Fumarate. Quinone + Succinate <=> Hydroquinone + Fumarate (R02164, EC 1.3.5.1). Catalysed by succinate dehydrogenase flavoprotein subunit: sdhA (SAI6T6_1008150); succinate dehydrogenase iron-sulfur subunit: sdhB (SAI6T6_1008160); succinate dehydrogenase cytochrome b subunit: sdhC (SAI6T6_1008140).
- Pyruvate => Acetyl-CoA. Acetyl-CoA + Formate <=> CoA + Pyruvate (R00212, EC 2.3.1.54). Catalysed by formate C-acetyltransferase: pflB (SAI6T6_1001720).
- Pyruvate => (S)-2-Acetolactate. (S)-2-Acetolactate + CO2 <=> 2 Pyruvate (R00226, EC 2.2.1.6). Catalysed by acetolactate synthase I/II/III large subunit: ilvB (SAI6T6_1015060), alsS (SAI6T6_1016380).
- (S)-2-Acetolactate => (R)-Acetoin. (S)-2-Acetolactate <=> (R)-Acetoin + CO2 (R02948, EC 4.1.1.5). Catalysed by acetolactate decarboxylase: SAI6T6_1016370, SAI6T6_1019370.
- (R)-Acetoin <=> (R,R)-Butane-2,3-diol. (R,R)-Butane-2,3-diol + NAD+ <=> (R)-Acetoin + NADH + H+ (R02946, EC 1.1.1.4). Catalysed by meso-butanediol dehydrogenase / (S,S)-butanediol dehydrogenase / diacetyl reductase: butA (SAI6T6_1000820).
- Diacetyl => (R)-Acetoin. (R)-Acetoin + NAD+ <=> Diacetyl + NADH + H+ (R02855, EC 1.1.1.303). Catalysed by meso-butanediol dehydrogenase / (S,S)-butanediol dehydrogenase / diacetyl reductase: butA.
- Diacetyl => (S)-Acetoin. Diacetyl + NADH + H+ <=> (S)-Acetoin + NAD+ (R09078, EC 1.1.1.304). Catalysed by meso-butanediol dehydrogenase / (S,S)-butanediol dehydrogenase / diacetyl reductase: butA.
- (S)-Acetoin <=> (S,S)-Butane-2,3-diol. (S,S)-Butane-2,3-diol + NAD+ <=> (S)-Acetoin + NADH + H+ (R03707, EC 1.1.1.76). Catalysed by meso-butanediol dehydrogenase / (S,S)-butanediol dehydrogenase / diacetyl reductase: butA.
- Pyruvate => Acetyl-CoA. 2 Reduced ferredoxin + Acetyl-CoA + CO2 + 2 H+ <=> 2 Oxidized ferredoxin + Pyruvate + CoA (R01196, EC 1.2.7.11). Catalysed by 2-oxoglutarate/2-oxoacid ferredoxin oxidoreductase subunit alpha: SAI6T6_1009250; 2-oxoglutarate/2-oxoacid ferredoxin oxidoreductase subunit beta: SAI6T6_1009260.
- Butanal => Butanoyl-CoA. Butanal + CoA + NAD+ <=> Butanoyl-CoA + NADH + H+ (R01172, EC 1.2.1.10). Catalysed by acetaldehyde dehydrogenase / alcohol dehydrogenase: adhE (SAI6T6_1001030).
- (S)-3-Hydroxybutanoyl-CoA <=> Acetoacetyl-CoA. (S)-3-Hydroxybutanoyl-CoA + NAD+ <=> Acetoacetyl-CoA + NADH + H+ (R01975, EC 1.1.1.35). Catalysed by 3-hydroxyacyl-CoA dehydrogenase: SAI6T6_1001770.
- meso-2,3-Butanediol <=> (R)-Acetoin. meso-2,3-Butanediol + NAD+ <=> (R)-Acetoin + NADH + H+ (R10505, EC 1.1.1.-). Catalysed by meso-butanediol dehydrogenase / (S,S)-butanediol dehydrogenase / diacetyl reductase: butA.
